Lysine metabolism in Escherichia coli P0304816 7
Subsystem of AGORA2 Escherichia coli P0304816 7, a genome-scale metabolic model of Escherichia coli P0304816 7, version 2.01. It holds 15 reactions and 12 genes.

1. 4-hydroxy-tetrahydrodipicolinate synthase
   L-Aspartate 4-semialdehyde + Pyruvate <=> 4-hydroxy-tetrahydrodipicolinate + Water + proton  (cytosol)
   Genes: 1116183.3.2671.peg

2. 4-hydroxy-tetrahydrodipicolinate reductase
   4-hydroxy-tetrahydrodipicolinate + proton + Nicotinamide adenine dinucleotide - reduced <=> Water + Nicotinamide adenine dinucleotide + 2,3,4,5-Tetrahydrodipicolinate  (cytosol)
   Genes: 1116183.3.4906.peg

3. tetrahydrodipicolinate succinylase, EC 2.3.1.117
   Water + Succinyl-CoA + 2,3,4,5-Tetrahydrodipicolinate => Coenzyme A + N-Succinyl-2-L-amino-6-oxoheptanedioate  (cytosol)
   Genes: 1116183.3.134.peg

4. succinyldiaminopimelate transaminase, EC 2.6.1.17
   2-Oxoglutarate + N-Succinyl-LL-2,6-diaminoheptanedioate <=> L-glutamate + N-Succinyl-2-L-amino-6-oxoheptanedioate  (cytosol)
   Genes: 1116183.3.3632_8.peg

5. 5-aminopentanoate:2-oxoglutarate aminotransferase, EC 2.6.1.48
   5-Aminopentanoate + 2-Oxoglutarate <=> L-glutamate + 5-Oxopentanoate  (cytosol)

6. glutarate-semialdehyde:NAD+ oxidoreductase, EC 1.2.1.20
   Water + Nicotinamide adenine dinucleotide + 5-Oxopentanoate <=> Glutarate + 2 proton + Nicotinamide adenine dinucleotide - reduced  (cytosol)

7. glutaryl-CoA synthetase, EC 6.2.1.6
   ATP + Coenzyme A + Glutarate => ADP + glutaryl-CoA(5-) + hydrogenphosphate  (cytosol)

8. N-acetyl-L,L-diaminopimelate deacetylase, EC 3.5.1.47
   Water + N6-Acetyl-LL-2,6-diaminoheptanedioate <=> LL-2,6-Diaminoheptanedioate + Acetate  (cytosol)
   Genes: 1116183.3.4181_17.peg

9. diaminopimelate epimerase, EC 5.1.1.7
   LL-2,6-Diaminoheptanedioate <=> meso-2,6-Diaminoheptanedioate  (cytosol)
   Genes: ECP03048167_RS21245

10. diaminopimelate decarboxylase, EC 4.1.1.20
   meso-2,6-Diaminoheptanedioate + proton => Carbon dioxide + L-lysine  (cytosol)
   Genes: 1116183.3.2299_21.peg or 1116183.3.4196_22.peg

11. Lysine 2,3-aminomutase (EC 5.4.3.2)
   L-lysine <=> (3S)-3,6-Diaminohexanoate  (cytosol)
   Genes: ECP03048167_RS23110

12. lysine decarboxylase, EC 4.1.1.18
   proton + L-lysine => 1,5-Diaminopentane + Carbon dioxide  (cytosol)
   Genes: ECP03048167_RS23025 or ECP03048167_RS00745

13. Cadaverine aminotranferase
   1,5-Diaminopentane + 2-Oxoglutarate => L-glutamate + Water + proton + Piperideine  (cytosol)

14. Piperideine dehydrogenase, EC 1.5.1
   2 Water + Nicotinamide adenine dinucleotide + Piperideine => 5-Aminopentanoate + proton + Nicotinamide adenine dinucleotide - reduced  (cytosol)

15. succinyl-diaminopimelate desuccinylase, EC 3.5.1.18
   Water + N-Succinyl-LL-2,6-diaminoheptanedioate => LL-2,6-Diaminoheptanedioate + Succinate  (cytosol)
   Genes: 1116183.3.2663.peg